Model Exported from COBRA Toolbox (hongzhonglu/yeast_GEM_multi_omics_analysis): Cyclic nucleotide metabolism
Organism: Saccharomyces cerevisiae S288C
3 reactions and 1 gene.

1. ADP-ribose 2,3-cyclic phosphodiesterase (r_0155)
   2',3'-cyclic AMP + H2O → adenosine 2'-phosphate + H+  (cytoplasm)
   Genes: CPD1
   Note: model.S(601,134) curated (PR #222)

2. cyclic phosphodiesterase (r_4372)
   H2O + 2',3'-cyclic UMP → H+ + uridine 2'-phosphate  (cytoplasm)
   Genes: CPD1

3. cyclic phosphodiesterase (r_4388)
   H2O + 2',3'-cyclic CMP → H+ + cytidine 2'-phosphate  (cytoplasm)
   Genes: CPD1